2676754.3 (emmamglass/bacterialvaginosis_interactions): Peptidoglycan biosynthesis
Organism: Bifidobacteriaceae bacterium NR002
8 reactions and 6 genes.
The model file names no subsystems; reactions are grouped by the subsystem or pathway that their identifiers have in BiGG, VMH, KEGG or MetaCyc, so a group may be only a fragment of its pathway.
The model names genes by KEGG entries, such as ocn:CUC15_17785. These are probably homologs, not this organism's own genes.

1. Undecaprenyl-diphosphate phosphohydrolase (rxn03901_c), EC 3.6.1.27
   Bactoprenyl diphosphate + H2O -> Undecaprenylphosphate + Phosphate + 2 H+  (cytosol)
   Genes: ocn:CUC15_17785

2. Udpmurac(Oyl-L-Ala-D-Gamma-Glu-L-Lys-D-Ala-D-Ala):Undecaprenyl-Phosphate Phospho-N-Acetylmuramoyl-Pentapeptide-Transferase (rxn03903_c), EC 2.7.8.13
   UDPMurAc(oyl-L-Ala-D-gamma-Glu-L-Lys-D-Ala-D-Ala) + Undecaprenylphosphate <-> MurAc(oyl-L-Ala-D-gamma-Glu-L-Lys-D-Ala-D-Ala)-diphospho- undecaprenol + UMP  (cytosol)
   Genes: gva:HMPREF0424_1104

3. Udp-N-Acetylmuramoyl-L-Alanyl-Gamma-D-Glutamyl-Meso-2,6-Diaminopimeloyl-D-Alanyl-D-Alanine:Undecaprenyl-Phosphate Phospho-N-Acetylmuramoyl-Pentapeptide-Transferase (rxn03904_c), EC 2.7.8.13
   UDP-N-acetylmuramoyl-L-alanyl-D-glutamyl-6-carboxy-L-lysyl-D-alanyl- D-alanine + Undecaprenylphosphate <-> UMP + Undecaprenyl-diphospho-N-acetylmuramoyl-L-alanyl-D-glutamyl-meso-2-6-diaminopimeloyl-D-alanyl-D-alanine  (cytosol)
   Genes: gva:HMPREF0424_1104

4. Udp-N-Acetyl-D-Glucosamine:Undecaprenyl-Diphospho-N-Acetylmuramoyl-L-Alanyl-Gamma-D-Glutamyl-Meso-2,6-Diaminopimeloyl-D-Alanyl-D-Alanine 4-Beta-N-Acetylglucosaminlytransferase (rxn03408_c), EC 2.4.1.227
   Undecaprenyl-diphospho-N-acetylmuramoyl-L-alanyl-D-glutamyl-meso-2-6-diaminopimeloyl-D-alanyl-D-alanine + UDP-N-acetylglucosamine <-> Undecaprenyl-diphospho-N-acetylmuramoyl--N-acetylglucosamine-L-ala-D-glu-meso-2-6-diaminopimeloyl-D-ala-D-ala + UDP  (cytosol)
   Genes: gva:HMPREF0424_1101 or lxy:O159_16300

5. Udp-N-Acetyl-D-Glucosamine:N-Acetyl-Alpha-D-Muramyl(Oyl-L-Ala-Gamma-D-Glu-L-Lys-D-Ala-D-Ala)-Diphosphoundecaprenol 4-Beta-N-Acetylglucosaminlytransferase (rxn03933_c), EC 2.4.1.227
   MurAc(oyl-L-Ala-D-gamma-Glu-L-Lys-D-Ala-D-Ala)-diphospho- undecaprenol + UDP-N-acetylglucosamine <-> Undecaprenyl-diphospho-N-acetylmuramoyl-(N-acetylglucosamine)-L-alanyl-gamma-D-glutamyl-L-lysyl-D-alanyl-D-alanine + UDP  (cytosol)
   Genes: gva:HMPREF0424_1101 or lxy:O159_16300

6. Udp-N-Acetylmuramoyl-L-Alanyl-D-Glutamyl-L-Lysine:Alanyl-D-Alanine Ligase (Adp-Forming) (rxn03140_c), EC 6.3.2.10
   UDP-N-acetylmuramoyl-L-alanyl-D-glutamyl-L-lysine + ATP + Ala-Ala <-> UDP-N-acetylmuramoyl-L-alanyl-D-glutamyl-L-lysyl-D-alanyl-D-alanine + ADP + Phosphate + H+  (cytosol)
   Genes: gva:HMPREF0424_1105 or slac:SKTS_14590

7. UDP-N-acetylmuramoyl-L-alanyl-D-glutamate:L-lysine ligase (rxn02010_c), EC 6.3.2.7
   ATP + L-Lysine + UDP-N-acetylmuramoyl-L-alanyl-D-glutamate -> UDP-N-acetylmuramoyl-L-alanyl-gamma-D-glutamyl-L-lysine + ADP + Phosphate + H+  (cytosol)

8. UDP-N-acetylmuramoyl-L-alanyl-D-glutamyl-L-lysine:alanyl-D-alanine (rxn03141_c), EC 6.3.2.10
   ATP + Ala-Ala + UDP-N-acetylmuramoyl-L-alanyl-gamma-D-glutamyl-L-lysine -> UDPMurAc(oyl-L-Ala-D-gamma-Glu-L-Lys-D-Ala-D-Ala) + ADP + Phosphate + H+  (cytosol)

Genes: gva:HMPREF0424_1101, lxy:O159_16300, ocn:CUC15_17785, gva:HMPREF0424_1104, gva:HMPREF0424_1105, slac:SKTS_14590